Reactions with no subsystem in Gardnerella vaginalis
Subsystem of 2702.328 (emmamglass/bacterialvaginosis_interactions), a genome-scale metabolic model of Gardnerella vaginalis. It holds 89 reactions and 50 genes.
Identifiers like gvh:HMPREF9231_0350 are KEGG genes, often of other species, which seem to stand in for this genome's matching genes.

reaction | equation | compartment | EC | gene rule | PMID
Fructokinase | ATP + D-Fructose <-> D-fructose-6-phosphate + ADP + H+ | cytosol | 2.7.1.1, 2.7.1.4 | gvh:HMPREF9231_0350 | -
Glycodeoxycholate amidohydrolase | Glycodeoxycholate + H2O <-> Deoxycholate + Glycine | cytosol | 3.5.1.24 | metg:HT051_02635 | -
Protein biosynthesis | 0.05 L-Histidine + 0.05 L-Tryptophan + 0.5 L-Alanine + 0.25 L-Arginine + 0.5 L-Asparagine + 0.5 L-Aspartate + 0.05 L-Cysteine + 0.25 L-Glutamine + 0.5 L-Glutamate + 0.5 Glycine + 0.5 L-Isoleucine + 0.5 L-Leucine + 0.5 L-Lysine + 0.25 L-Methionine + 0.5 L-Phenylalanine + 0.25 L-Proline + 0.5 L-Serine + 0.5 L-Threonine + 0.25 L-Tyrosine + 0.5 L-Valine + H2O + 20 ATP -> Protein biosynthesis + 20 ADP + 20 Phosphate | cytosol | - | - | -
Biomass Reaction | 0.4 Protein biosynthesis + 0.15 RNA transcription + 0.05 DNA replication + 0.05 Lipid + 0.2 Cell Wall polymer + 0.2 Cofactor Pool + 20 H2O + 20 ATP -> Biomass + 20 ADP + 20 Phosphate | cytosol | - | - | -
Taurodeoxycholate amidohydrolase | Taurodeoxycholate + H2O <-> Taurine + Deoxycholate | cytosol | 3.5.1.24 | metg:HT051_02635 | -
Pled | 2 GTP <-> cdiGMP + 2 PPi + 2 H+ | cytosol | 2.7.7.65 | mbu:Mbur_1899 or bmx:BMS_2753 or bsed:DN745_08300 or pcay:FRD00_28285 or gba:J421_2715 or cap:CLDAP_13880 | -
Se-Adenosylselenohomocysteine hydrolase | Se-Adenosylselenohomocysteine + H2O <-> Selenohomocysteine + Adenosine | cytosol | 3.3.1.1 | gvg:HMPREF0421_20382 | -
(S)-2-Aceto-2-hydroxybutanoate pyruvate-lyase (carboxylating) | 2-Oxobutyrate + 2-Hydroxyethyl-ThPP <-> 2-Aceto-2-hydroxybutanoate + TPP | cytosol | 2.2.1.6 | gvh:HMPREF9231_0674 | -
(S)-2-Acetolactate pyruvate-lyase (carboxylating) | 2-Hydroxyethyl-ThPP + Pyruvate <-> (2S)-2-hydroxy-2-methyl-3-oxobutanoate + TPP | cytosol | 2.2.1.6 | gvh:HMPREF9231_0674 | -
2-Acetolactate pyruvate-lyase (carboxylating) | Pyruvate + 2-Hydroxyethyl-ThPP <-> TPP + ALCTT | cytosol | 2.2.1.6 | gvh:HMPREF9231_0674 | -
Glucose 6-Phosphate Dehydrogenase (G6P-A) | NADP + 6-O-phosphonato-alpha-D-glucopyranose <-> NADPH + H+ + 6-phospho-D-glucono-1-5-lactone | cytosol | 1.1.1.49 | gvg:HMPREF0421_21326 | -
Cyanoglycoside glucohydrolase | Cyanoglycoside + H2O <-> Cyanohydrin + D-Glucose | cytosol | 3.2.1.21 | noa:BKM31_32915 or now:GBF35_11770 | -
B-Galactosidase | Galactose + D-Glucose -> LACT + H2O | cytosol | 3.2.1.108, 3.2.1.23 | alus:STSP2_02529 or gvh:HMPREF9231_1385 or bbp:BBPR_0482 or tit:Thit_0052 or gvg:HMPREF0421_21247 | -
Monocarboxylic acid amide amidohydrolase | Monocarboxylic acid amide + H2O <-> Carboxylic acid + NH3 | cytosol | 3.5.1.4 | lagg:B0E33_10030 or vei:Veis_0353 | -
ATP:adenylylsulfate 3'-phosphotransferase | Adenylylselenate + ATP <-> 3'-Phosphoadenylylselenate + ADP + H+ | cytosol | 2.7.1.25 | abq:ABAZ39_06030 or azt:TSH58p_03810 or rpe:RPE_1761 or gak:X907_0578 or pmob:HG718_01310 or rpd:RPD_1153 | -
CTP:tRNA cytidylyltransferase | tRNA with a 3' cytidine + CTP <-> tRNA with a 3' CC + PPi + H+ | cytosol | 2.7.7.72 | chu:CHU_2535 | -
ATP:tRNA adenylyltransferase | tRNA with a 3' CC + ATP <-> tRNA with a 3' CCA end + PPi + H+ | cytosol | 2.7.7.72 | chu:CHU_2535 | -
Alpha-Amylase, Amy3, Putative / 1,4-Alpha-D-Glucan Glucanohydrolase, Putative | Starch <-> Dextrin | cytosol | 3.2.1.1 | gvh:HMPREF9231_1307 or gvg:HMPREF0421_20579 | -
biotin carboxylase | ATP + H2CO3 + Holo-[carboxylase] <-> Carboxybiotin-carboxyl-carrier protein + ADP + Phosphate + H+ | cytosol | 6.3.4.14 | gvg:HMPREF0421_21230 | -
Os03g0599800 protein | UDP-L-arabinofuranose <-> UDP-L-arabinose | cytosol | 5.4.99.30 | lacy:A4V08_23345 or gvg:HMPREF0421_20414 | -
R05617_c | 14 Farnesylfarnesylgeraniol + 37 1-4-Dihydroxy-2-naphthoate <-> 47 2dmmq7 + 27 CO2 + 14 PPi + 135 H+ | cytosol | - | gvh:HMPREF9231_0993 | -
Udp Glucose Nad 6 Oxidoreductase | H2O + NAD + UDP-glucose -> UDPglucuronate + NADH + 4 H+ | cytosol | - | sst:SSUST3_0748 | -
O3-Acetyl-L-serine acetate-lyase (adding hydrogen sulfide) | H2S2O3 + O-Acetyl-L-serine + trdrd <-> Sulfite + L-Cysteine + Acetate + H+ + trdox | cytosol | 2.5.1.47, 2.5.1.49 | gvg:HMPREF0421_21031 or pfla:Pflav_073950 | -
Hydrogen Sulfide Nadp Oxidoreductase | 3 H2O + NADP + H2S <-> NADPH + 5 H+ + Sulfite | cytosol | - | - | -
biotin synthase (ala-L producing) | Dethiobiotin + L-Cysteine -> L-Alanine + 2 H+ + BIOT | cytosol | - | - | -
N-Acetylmuramoyl-Ala amidohydrolase | N-Acetylmuramoyl-Ala + H2O <-> N-Acetyl-D-muramoate + L-Alanine | cytosol | 3.5.1.28 | aft:BBF96_05200 or aur:HMPREF9243_1865 or cth:Cthe_0605 or lagl:BEN83_03485 | -
aminopeptidase (ala-gln) | L-ala-L-gln + H2O <-> L-Alanine + L-Glutamine | cytosol | - | - | -
aminopeptidase (ala-leu) | L-ala-L-leu + H2O <-> L-Alanine + L-Leucine | cytosol | - | - | -
aminopeptidase (met-ala) | L-met-L-ala + H2O <-> L-Alanine + L-Methionine | cytosol | - | - | -
aminopeptidase (ala-his) | L-ala-L-his + H2O <-> L-Alanine + L-Histidine | cytosol | - | - | -
para-aminobenzoate synthetase component II | L-Glutamine + Chorismate -> Pyruvate + L-Glutamate + H+ + ABEE | cytosol | - | - | -
Pyruvate Oxidase (2) | H2O + 1.5 O2 + Phosphate + Pyruvate + H+ <-> CO2 + 2 H2O2 + Acetylphosphate | cytosol | - | - | -
Ornithine Aminotransferase | 2-Oxoglutarate + 2,5-Diaminopentanoate <-> L-Glutamate + L-Glutamate5-semialdehyde | cytosol | - | - | -
Cofactor Pool | 0.005 ABEE + 0.005 Mn2+ + 0.005 Na+ + 0.005 Ca2+ + 0.005 K+ + 0.005 BIOT + 0.005 PAN + 0.005 Pyridoxol + 0.005 Folate + 0.005 Nicotinamide + 0.005 Riboflavin + 0.005 Thiamin + 0.005 Co2+ + 0.005 Mg + 0.005 Fe2+ + 0.005 Cl- + 0.005 Acetyl-CoA + 0.0005 CoA + 0.0005 FAD + 0.005 NAD + 0.005 NADH + 0.005 NADP + 0.005 NADPH + 0.005 ATP + 0.005 ADP + 0.5 Phosphate + 0.005 PPi + 0.005 GTP + 0.005 GDP -> Cofactor Pool | cytosol | - | - | -
dTDPglucose 4-epimerase | dTDPglucose <-> dTDP-galactose | cytosol | 5.1.3.2 | con:TQ29_09885 or gvg:HMPREF0421_21174 | -
Udp-Glucose:1,2-Diacyl-3-O-(Alpha-D-Glucopyranosyl)-Sn-Glycerol (1->2) Glucosyltransferase | 1,2-Diacyl-3-O-(alpha-D-glucopyranosyl)-sn-glycerol + UDP-glucose <-> Glcalpha1->2Glcalpha1->3acyl2Gro + UDP | cytosol | 2.4.1.208 | fma:FMG_0874 | -
tRNA-guanine:queuine tRNA-ribosyltransferase | Base Q + tRNA guanine <-> tRNA queuine + Guanine | cytosol | 2.4.2.29 | gvh:HMPREF9231_0066 | -
2-dehydro-L-idonate:NADP+ 5-oxidoreductase | 2-Dehydro-D-galactonate + NADP <-> 2,5-diketo-D-gluconate + NADPH + H+ | cytosol | 1.1.1.274 | gvg:HMPREF0421_20375 | -
Atp:L-Selenomethione S-Adenosyltransferase | H2O + ATP + Selenomethionine <-> Se-Adenosylselenomethionine + Phosphate + PPi + H+ | cytosol | 2.5.1.6 | gvh:HMPREF9231_0802 | -
ATP:N-acetyl-D-glucosamine 1-phosphotransferase | ATP + N-Acetyl-beta-D-glucosamine <-> 2-acetamido-2-deoxy-1-O-phosphonato-alpha-D-glucopyranose + ADP + H+ | cytosol | 2.7.1.162 | mro:MROS_1678 | -
protoporphyrinogen oxidase anaerobic | ProtoporphyrinogenIX <-> 6 H+ + Protoporphyrin | cytosol | - | - | -
Protoporphyrinogen oxidase | 3 O2 + 6 H+ + ProtoporphyrinogenIX <-> 6 H2O + Protoporphyrin | cytosol | 1.3.3.4 | - | -
Fatty acid oxidation (double bond on odd num. carbon), peroxisomal | Tetradecenoyl-CoA + 6 H2O + 6 NAD + 5 O2 + 6 CoA <-> 6 NADH + 7 Acetyl-CoA + 5 H2O2 + 7 H+ | cytosol | - | - | -
fatty acid oxidation (tetradecansoyl-CoA), peroxisomal | Lignoceroyl-CoA + 3 H2O + 3 NAD + 3 O2 + 3 CoA <-> 3 NADH + 3 Acetyl-CoA + 3 H2O2 + 3 H+ + strcoa | cytosol | - | - | -
L-Aspartate:ammonia ligase (ADP-forming) | ATP + NH3 + L-Aspartate -> L-Asparagine + ADP + Phosphate + H+ | cytosol | 6.3.1.4 | - | -
ornithine carbamoyltransferase | 2,5-Diaminopentanoate + Carbamoylphosphate -> Phosphate + H+ + Citrulline | cytosol | 2.1.3.3 | - | -
fatty-acid--CoA ligase (n-C24:0), peroxisomal | tetracosanoate + ATP + CoA -> Lignoceroyl-CoA + PPi + AMP + H+ | cytosol | - | - | -
UTP:Sedoheptulose 7-phosphate 1-phosphotransferase | UTP + Sedoheptulose7-phosphate <-> UDP + H+ + Sedoheptulose 1,7-bisphosphate | cytosol | 2.7.1.11 | - | -
CTP:Sedoheptulose 7-phosphate 1-phosphotransferase | CTP + Sedoheptulose7-phosphate <-> H+ + CDP + Sedoheptulose 1,7-bisphosphate | cytosol | 2.7.1.11 | - | -
acyl carrier protein synthase, mitochondrial | H2O + CoA -> Adenosine 3-5-bisphosphate + 2 H+ + Phosphopantetheine | cytosol | - | - | -
3'(2'),5'-BISPHOSPHATE-NUCLEOTIDASE-RXN | Adenosine 3-5-bisphosphate + H2O -> Phosphate + AMP | cytosol | 3.1.3.7 | dal:Dalk_2742 or kst:KSMBR1_2007 or gvh:HMPREF9231_1063 | -
palmitoyl-UDP-glucosyltransferase (monoglucosyl) | 1,2-Diacyl-sn-glycerol dihexadecanoyl + UDP-glucose <-> UDP + Monoglucosyl-1,2 dipalmitoylglycerol | cytosol | - | - | -
Lipid composition | 0.005 Phosphatidylglycerophosphate ditetradecanoyl + 0.005 Phosphatidylglycerol dioctadecanoyl + 0.005 Diglucosyl-1,2 dipalmitoylglycerol + 0.005 Diglucosyl-1,2 dimyristoylglycerol + 0.005 Monoglucosyl-1,2 dipalmitoylglycerol + 0.005 Monoglucosyl-1,2 dimyristoylglycerol + 0.005 Phosphatidylglycerophosphate dihexadecanoyl -> Lipid | cytosol | - | - | -
palmitoyl-UDP-glucosyltransferase (diglucosyl) | UDP-glucose + Monoglucosyl-1,2 dipalmitoylglycerol <-> UDP + Diglucosyl-1,2 dipalmitoylglycerol | cytosol | - | - | -
Sodium Pump | H2O [extracellular] + 2 K+ [extracellular] + 3 Na+ [extracellular] + ATP [cytosol] <-> ADP [cytosol] + Phosphate [cytosol] + H+ [cytosol] + 2 K+ [cytosol] + 3 Na+ [cytosol] | several | 3.6.3.9, 7.2.2.l | - | -
(E)-Octaprenyl-Diphosphate:Isopentenyl-Diphosphate Octaprenyltranstransferase | Isopentenyldiphosphate + Farnesylfarnesylgeraniol -> Solanesyl diphosphate + PPi + H+ | cytosol | 2.5.1.-, 2.5.1.84, 2.5.1.85 | - | -
OPPSYN-RXN | Solanesyl diphosphate + Isopentenyldiphosphate -> (2E,6E,10E,14E,18E,22E,26E,30E,34E)-3,7,11,15,19,23,27,31,35,39-decamethyltetraconta-2,6,10,14,18,22,26,30,34,38-decaen-1-yl diphosphate + PPi + H+ | cytosol | 2.5.1.- | - | -
undecaprenyl-diphosphate synthase | Isopentenyldiphosphate + (2E,6E,10E,14E,18E,22E,26E,30E,34E)-3,7,11,15,19,23,27,31,35,39-decamethyltetraconta-2,6,10,14,18,22,26,30,34,38-decaen-1-yl diphosphate -> PPi + H+ + Bactoprenyl diphosphate | cytosol | - | - | -
undecaprenyl-diphosphate synthase | (E,E,E,E,E,E,E,Z,Z) Decaprenyl diphosphate + Isopentenyldiphosphate <-> PPi + H+ + Bactoprenyl diphosphate | cytosol | - | - | -
aminopeptidase (pro-gly) | L-Prolinylglycine + H2O -> Glycine + 2 H+ + L-Proline | cytosol | 3.4.11.2 | - | -
DNA replication | dATP + 0.5 dCTP + TTP + 0.5 dGTP + 4 ATP + H2O -> DNA replication + 4 ADP + 4 Phosphate + PPi | cytosol | - | - | -
5',5'''-P-1,P-4-tetraphosphate phosphorylase | ADP + GTP + H+ <-> H2O + Phosphate + AppppA | cytosol | - | - | -
Nicotinate Nucleotide Pyrophosphate Phosphoribosyltransferase Carboxylating | 3 Quinolinate + H+ + 5 PRPP -> 6 PPi + 13 CO + 3 Nicotinate ribonucleotide | cytosol | - | - | -
Hydrogen-sulfide:ferredoxin oxidoreductase | 3 H2O + Selenide + 6 Oxidizedferredoxin <-> 7 H+ + Selenite + 6 Reducedferredoxin | cytosol | 1.8.7.1 | - | -
Hydrogen selenide:NADP+ oxidoreductase | 3 H2O + 3 NADPH + Selenide <-> 3 NADP + 10 H+ + Selenite | cytosol | 1.8.1.2 | - | -
CDP-Diacylglycerol pyrophostatase (n-C16:0) | CDP-1,2-dihexadecanoylglycerol + H2O <-> CMP + H+ + 1,2-dihexadecanoyl-sn-glycerol 3-phosphate | cytosol | 3.6.1.26 | - | -
Phospholipase A1 (phosphatidate, n-C16:0) (periplasm) | 1,2-dihexadecanoyl-sn-glycerol 3-phosphate + H2O <-> 2-hexadecanoyl-sn-glycerol 3-phosphate + H+ + Palmitate | cytosol | 3.1.1.32 | - | -
Lysophospholipase L2 (2-acylglycerophosphotidate, n-C16:0) | H2O + 2-hexadecanoyl-sn-glycerol 3-phosphate <-> 2 H+ + Glycerol-3-phosphate + Palmitate | cytosol | 3.1.1.5 | - | -
Phosphatidylglycerol synthase (n-C16:0) | CDP-1,2-dihexadecanoylglycerol + Glycerol-3-phosphate <-> Phosphatidylglycerophosphate dihexadecanoyl + CMP | cytosol | 2.7.8.5 | - | -
Phosphatidylglycerol synthase (n-C14:0) | CDP-1,2-ditetradecanoylglycerol + Glycerol-3-phosphate <-> CMP + Phosphatidylglycerophosphate ditetradecanoyl | cytosol | 2.7.8.5 | - | -
glycerol-3-phosphate acyltransferase (C14:0) | Glycerol-3-phosphate + Myristoyl-ACP <-> ACP + 1-tetradecanoyl-sn-glycerol 3-phosphate | cytosol | 2.3.1.15 | - | -
1-tetradecanoyl-sn-glycerol 3-phosphate O-acyltransferase (n-C14:0) | 1-tetradecanoyl-sn-glycerol 3-phosphate + H+ + Myristoyl-ACP <-> 1,2-ditetradecanoyl-sn-glycerol 3-phosphate + ACP | cytosol | 2.3.1.51 | - | -
diacylglycerol kinase (n-C14:0) | ATP + 1,2-Diacyl-sn-glycerol ditetradecanoyl <-> ADP + 1,2-ditetradecanoyl-sn-glycerol 3-phosphate | cytosol | 2.7.1.107 | - | -
CDP-Diacylglycerol pyrophostatase (n-C14:0) | CDP-1,2-ditetradecanoylglycerol + H2O <-> CMP + H+ + 1,2-ditetradecanoyl-sn-glycerol 3-phosphate | cytosol | 3.6.1.26 | - | -
diacylglycerol kinase (n-C16:0) | ATP + 1,2-Diacyl-sn-glycerol dihexadecanoyl <-> ADP + 1,2-dihexadecanoyl-sn-glycerol 3-phosphate | cytosol | 2.7.1.107 | - | -
Decaprenyl diphosphate synthase | 7 Isopentenyldiphosphate + Farnesyldiphosphate <-> 7 PPi + 7 H+ + (E,E,E,E,E,E,E,Z,Z) Decaprenyl diphosphate | cytosol | - | - | -
myristoyl-UDP-glucosyltransferase (monoglucosyl) | 1,2-Diacyl-sn-glycerol ditetradecanoyl + UDP-glucose <-> UDP + Monoglucosyl-1,2 dimyristoylglycerol | cytosol | - | - | -
myristoyl-UDP-glucosyltransferase (diglucosyl) | UDP-glucose + Monoglucosyl-1,2 dimyristoylglycerol <-> UDP + Diglucosyl-1,2 dimyristoylglycerol | cytosol | - | - | -
Peptidoglycan synthesis | Undecaprenyl-diphospho-N-acetylmuramoyl-(N-acetylglucosamine)-L-alanyl-gamma-D-glutamyl-L-lysyl-D-alanyl-D-alanine + Undecaprenyl-diphospho-N-acetylmuramoyl--N-acetylglucosamine-L-ala-D-glu-meso-2-6-diaminopimeloyl-D-ala-D-ala + 4 ATP + H2O -> generic peptidoglycan (mass) + Bactoprenyl diphosphate + 0.5 D-Alanine + 4 ADP + 4 Phosphate | cytosol | - | - | -
UDP-N-acetylmuramoyl-L-alanyl-D-gamma-glutamyl-meso-2,6-diaminopimelate-D-alanine L,D-carboxypeptidase | UDP-N-acetylmuramoyl-L-alanyl-D-gamma-glutamyl-meso-2,6-diaminopimelate-D-alanine + H2O <-> D-Alanine + UDP-N-acetylmuramoyl-L-alanyl-D-gamma-glutamyl-meso-2-6-diaminopimelate | cytosol | - | - | -
Gram positive cell wall biosynthesis | 0.05 Teichoic acid + 1.5 generic peptidoglycan (mass) -> Cell Wall polymer | cytosol | - | - | -
Teichoic acid biosynthesis | N-Acetyl-beta-D-mannosaminyl-1,4-N-acetyl-D- glucosaminyldiphosphoundecaprenol + CDPglycerol -> CMP + Teichoic acid | cytosol | - | - | -
UDP-N-acetylmuramate:L-alanyl-gamma-D-glutamyl-meso-diaminopimelate-D-alanine ligase | L-alanine-D-glutamate-meso-2,6-diaminoheptanedioate-D-alanine + ATP + UDP-MurNAc <-> ADP + Phosphate + H+ + UDP-N-acetylmuramoyl-L-alanyl-D-gamma-glutamyl-meso-2,6-diaminopimelate-D-alanine | cytosol | - | - | -
Pyridoxal 5'-Phosphate Synthase (Glutamine Hydrolyzing) | NH3 + ribose-5-phosphate + Glyceraldehyde3-phosphate -> Pyridoxal phosphate + 4 H2O + Phosphate + H+ | cytosol | 4.3.3.6 | - | -
RNA transcription | 0.5 CTP + 0.5 UTP + 2 ATP + 0.5 GTP + H2O -> RNA transcription + 2 ADP + 2 Phosphate + PPi | cytosol | - | - | -
Phospholipase A1 (phosphatidylglycerol, n-C18:0) (periplasm) | H2O + Phosphatidylglycerol dioctadecanoyl <-> 2-Acyl-sn-glycero-3-phosphoglycerol octadecanoyl + H+ + ocdca | cytosol | 3.1.1.32 | - | -
Lysophospholipase L2 (2-acylglycerophosphoglycerol, n-C18:0) | H2O + 2-Acyl-sn-glycero-3-phosphoglycerol octadecanoyl <-> H+ + ocdca + Glycerophosphoglycerol | cytosol | 3.1.1.5 | - | -
rxn41785_c | NAD + 2 Formate + 2 Oxidized-ferredoxins <-> NADH + 2 CO2 + H+ + 2 Reduced-ferredoxins | cytosol | 1.17.1.11 | - | -
rxn41598_c | 40 H2O + 40 ATP + N2 + 12 Reduced-ferredoxins <-> 40 ADP + 40 Phosphate + 2 NH3 + 26 H+ + 3 H2 + 12 Oxidized-ferredoxins | cytosol | 1.18.6.2 | - | -